One subsystem of AGORA 1.03 Enterococcus cecorum DSM 20682 = ATCC 43198, a genome-scale metabolic model of Enterococcus cecorum DSM 20682 = ATCC 43198: 59 reactions and 28 genes.

reaction | equation | compartment | EC | gene rule | PMID
R07384 | CMP + 2 H+ + Plasmenylethanolamine ⇌ 1-Alkenyl-2-acylglycerol + CDP-ethanolamine(1-) | cytosol | - | g.29600.CDS.1393 | -
CDP-glycerol polyglycerophosphate glycerophosphotransferase | N-Acetyl-beta-D-mannosaminyl-1,4-N-acetyl-D- glucosaminyldiphosphoundecaprenol + 45 CDPglycerol ⇌ 45 CMP + 45 H+ + Prenol-45n teichoic acid | cytosol | - | unknown gene | -
D-alanine-polyphosphoribitol ligase | 45 D-alanine + 45 ATP + Prenol-45n teichoic acid → 45 AMP + 45 H2O + 45 Diphosphate + Prenol-45n teichoic acid-alanine substituted | cytosol | - | g.29600.CDS.1693 and g.29600.CDS.1585 and g.29600.CDS.1594 and (g.29600.CDS.1416 or g.29600.CDS.947) | -
Teichoic acid D-alanine substituted export | Peptidoglycan polymer (n-1 subunits) + Prenol-45n teichoic acid-alanine substituted ⇌ glycerol teichoic acid (n=45), linked, D-ala substituted + Undecaprenyl phosphate | cytosol | - | g.29600.CDS.2370 and g.29600.CDS.2234 | -
UDP-N-acetylglucosamine:undecaprenylphosphate N-acetylglucosamine -1-phosphate transferase | UDP-N-acetyl-alpha-D-glucosamine(2-) + Undecaprenyl phosphate → UMP + Undecaprenyl diphospho N-acetyl-glucosamine | cytosol | - | g.29600.CDS.1139 | -
Minor teichoic acid synthesis (n=30) | H2O + 30 UDP-N-acetyl-D-galactosamine(2-) + 30 UDPglucose ⇌ minor teichoic acid (acetylgalactosamine glucose phosphate, n=30) + 30 UDP + 30 UMP | cytosol | - | unknown gene | -
phospho-N-acetylmuramoyl-pentapeptide-transferase (gamma-glutamate) | UDP-N-acetylmuramoyl-L-alanyl-gamma-D-glutamyl-L-lysyl-D-alanyl-D-alanine + Undecaprenyl phosphate → Undecaprenyl-diphospho-N-acetylmuramoyl-L-alanyl-gamma-D-glutamyl-L-lysyl-D-alanyl-D-alanine + UMP | cytosol | 2.7.8.13 | g.29600.CDS.1393 | -
UDP-N-acetylglucosamine-N-acetylmuramyl-(pentapeptide)pyrophosphoryl-undecaprenol N-acetylglucosamine transferase | Undecaprenyl-diphospho-N-acetylmuramoyl-L-alanyl-gamma-D-glutamyl-L-lysyl-D-alanyl-D-alanine + UDP-N-acetyl-alpha-D-glucosamine(2-) → H+ + Undecaprenyl-diphospho-N-acetylmuramoyl-(N-acetylglucosamine)-L-alanyl-gamma-D-glutamyl-L-lysyl-D-alanyl-D-alanine + UDP | cytosol | 2.4.1.227 | g.29600.CDS.1132 | -
glutamine synthetase (uaaGgla) | ATP + Ammonium + Undecaprenyl-diphospho-N-acetylmuramoyl-(N-acetylglucosamine)-L-alanyl-gamma-D-glutamyl-L-lysyl-D-alanyl-D-alanine → ADP + H+ + phosphate + Undecaprenyl-diphospho-N-acetylmuramoyl-(N-acetylglucosamine)-L-alanyl-D-isoglutaminyl-L-lysyl-D-alanyl-D-alanine | cytosol | 6.3.1.2, 6.3.5.- | g.29600.CDS.1767 | -
phospho-N-acetylmuramoyl-pentapeptide-transferase (meso-2,6-diaminopimelate) | Undecaprenyl phosphate + UDP-N-acetylmuramoyl-L-alanyl-D-glutamyl-meso-2,6-diaminopimeloyl-D-alanyl-D-alanine → Undecaprenyl-diphospho-N-acetylmuramoyl-L-alanyl-D-glutamyl-meso-2,6-diaminopimeloyl-D-alanyl-D-alanine + UMP | cytosol | 2.7.8.13 | g.29600.CDS.1393 | -
UDP-N-acetylglucosamine-N-acetylmuramyl-(pentapeptide)pyrophosphoryl-undecaprenol N-acetylglucosamine transferase | UDP-N-acetyl-alpha-D-glucosamine(2-) + Undecaprenyl-diphospho-N-acetylmuramoyl-L-alanyl-D-glutamyl-meso-2,6-diaminopimeloyl-D-alanyl-D-alanine → H+ + Undecaprenyl-diphospho-N-acetylmuramoyl-(N-acetylglucosamine)-L-ala-D-glu-meso-2,6-diaminopimeloyl-D-ala-D-ala + UDP | cytosol | 2.4.1.227 | g.29600.CDS.1132 | -
glutamine synthetase (uaagmda) | ATP + Ammonium + Undecaprenyl-diphospho-N-acetylmuramoyl-(N-acetylglucosamine)-L-ala-D-glu-meso-2,6-diaminopimeloyl-D-ala-D-ala → ADP + H+ + phosphate + Undecaprenyl-diphospho-N-acetylmuramoyl-(N-acetylglucosamine)-L-alanyl-D-glutaminyl-meso-2,6-diaminopimeloyl-D-alanyl-D-alanine | cytosol | 6.3.1.2 | g.29600.CDS.1767 | -
Peptidoglycan subunit synthesis | Peptidoglycan polymer (n-1 subunits) + H+ + Undecaprenyl-diphospho-N-acetylmuramoyl-(N-acetylglucosamine)-L-ala-D-glu-meso-2,6-diaminopimeloyl-D-ala-D-ala → Peptidoglycan polymer (n subunits) + CO2 + Undecaprenyl diphosphate | cytosol | - | g.29600.CDS.131 or g.29600.CDS.2022 or g.29600.CDS.1186 | -
undecaprenyl-diphosphatase | H2O + Undecaprenyl diphosphate → H+ + phosphate + Undecaprenyl phosphate | cytosol | - | g.29600.CDS.2083 or g.29600.CDS.1548 | -
Teichoic acid glucose substituted export | Peptidoglycan polymer (n-1 subunits) + Prenol-45n teichoic acid-glucose substituted ⇌ glycerol teichoic acid (n=45), linked, glucose substituted + Undecaprenyl phosphate | cytosol | - | g.29600.CDS.2234 and g.29600.CDS.2370 | -
Teichoic acid unsubstituted export | Peptidoglycan polymer (n-1 subunits) + Prenol-45n teichoic acid ⇌ glycerol teichoic acid (n=45), linked, unsubstituted + Undecaprenyl phosphate | cytosol | - | g.29600.CDS.2370 and g.29600.CDS.2234 | -
Polyglycerol-phosphate alpha-glucosyltransferase | Prenol-45n teichoic acid + 45 UDPglucose ⇌ 45 H+ + Prenol-45n teichoic acid-glucose substituted + 45 UDP | cytosol | - | unknown gene | -
Ethanolamine ammonia-lyase | Ethanolamine → acetaldehyde + Ammonium | cytosol | 4.3.1.7 | g.29600.CDS.1778 | -
glucosamine-1-phosphate N-acetyltransferase | Acetyl-CoA + D-Glucosamine 1-phosphate → N-Acetyl-D-glucosamine 1-phosphate + CoA + H+ | cytosol | 2.3.1.157, 2.3.1.4 | 1121864.3.peg.556 | -
glutamine synthetase (uaaAgld) | ATP + Ammonium + Undecaprenyl-diphospho-N-acetylmuramoyl-(N-acetylglucosamine)-L-alanyl-D-glutamyl-L-lysyl-D-alanyl-D-alanine → ADP + H+ + phosphate + Undecaprenyl-diphospho-N-acetylmuramoyl-(N-acetylglucosamine)-L-alanyl-D-glutaminyl-L-lysyl-D-alanyl-D-alanine | cytosol | 6.3.1.2 | g.29600.CDS.1767 | -
Hexadecanoyl(palmitoyl)-glycerol-3-phosphate O-acyltransferase | Glycerol 3-phosphate + fa6coa,Iso-C16:0 CoA Isohexadecanoyl-CoA ⇌ 1-hexadecanoyl-sn-glycerol 3-phosphate + CoA | cytosol | - | g.29600.CDS.49 and g.29600.CDS.2158 | -
isoheptadecanoyl-UDP-glucosyltransferase (monoglucosyl) | 1,2-Diisoheptadecanoyl-sn-glycerol + UDPglucose ⇌ H+ + Monoglucosyl-1,2 diisoheptadecanoylglycerol + UDP | cytosol | - | unknown gene | -
isoheptadecanoyl-UDP-glucosyltransferase (diglucosyl) | Monoglucosyl-1,2 diisoheptadecanoylglycerol + UDPglucose ⇌ Diglucosyl-1,2 diisoheptadecanoylglycerol + H+ + UDP | cytosol | - | unknown gene | -
isoheptadecanoyl-lipoteichoic acid synthesis (n=24), linked, unsubstituted | 24 CDPglycerol + Diglucosyl-1,2 diisoheptadecanoylglycerol ⇌ 24 CMP + 24 H+ + Isoheptadecanoyllipoteichoic acid (n=24), linked, unsubstituted | cytosol | - | unknown gene | -
Isoheptadecanoyl-lipoteichoic acid synthesis n=24 linked glucose substituted | Isoheptadecanoyllipoteichoic acid (n=24), linked, unsubstituted + 24 UDPglucose ⇌ 24 H+ + Isoheptadecanoyllipoteichoic acid (n=24), linked, glucose substituted + 24 UDP | cytosol | - | unknown gene | -
Isoheptadecanoyl-lipoteichoic acid synthesis n=24 unlinked D-alanine substituted | 24 D-alanine + 24 ATP + Isoheptadecanoyllipoteichoic acid (n=24), linked, unsubstituted → 24 AMP + 24 H2O + Isoheptadecanoyllipoteichoic acid (n=24), linked, D-alanine substituted + 24 Diphosphate | cytosol | - | g.29600.CDS.1416 or g.29600.CDS.947 | -
isoheptadecanoyl-lipoteichoic acid synthesis (n=24), linked, N-acetylglucosamine substituted | Isoheptadecanoyllipoteichoic acid (n=24), linked, unsubstituted + 24 UDP-N-acetyl-alpha-D-glucosamine(2-) ⇌ 24 H+ + Isoheptadecanoyllipoteichoic acid (n=24), linked, N-acetyl-D-glucosamine + 24 UDP | cytosol | - | g.29600.CDS.1139 | -
phosphoglucosamine mutase | D-Glucosamine 1-phosphate ⇌ D-Glucosamine 6-phosphate | cytosol | 5.4.2.10 | 1121864.3.peg.349 or 1121864.3.peg.856 | -
Stearoyl-glycerol-3-phosphate O-acyltransferase | Glycerol 3-phosphate + Stearoyl-CoA (n-C18:0CoA) → 1-octadecanoyl-sn-glycerol 3-phosphate + CoA | cytosol | - | g.29600.CDS.49 and g.29600.CDS.2158 | -
Stearoyl-UDP-glucosyltransferase monoglucosyl | 1,2-Diacyl-sn-glycerol (dioctadecanoyl, n-C18:0) + UDPglucose → H+ + Monoglucosyl-1,2 distearoylglycerol + UDP | cytosol | - | unknown gene | -
Stearoyl-UDP-glucosyltransferase diglucosyl | Monoglucosyl-1,2 distearoylglycerol + UDPglucose → Diglucosyl-1,2 distearoylglycerol + H+ + UDP | cytosol | - | unknown gene | -
stearoyl-lipoteichoic acid synthesis (n=24), linked, unsubstituted | 24 CDPglycerol + Diglucosyl-1,2 distearoylglycerol ⇌ 24 CMP + 24 H+ + Stearoyllipoteichoic acid (n=24), linked, unsubstituted | cytosol | - | unknown gene | -
Stearoyl-lipoteichoic acsd synthesis n=24 linked glucose substituted | Stearoyllipoteichoic acid (n=24), linked, unsubstituted + 24 UDPglucose ⇌ 24 H+ + Stearoyllipoteichoic acid (n=24), linked, glucose substituted + 24 UDP | cytosol | - | unknown gene | -
Stearoyl-lipoteichoic acid synthesis n=24 unlinked D-alanine substituted | 24 D-alanine + 24 ATP + Stearoyllipoteichoic acid (n=24), linked, unsubstituted → 24 AMP + 24 H2O + 24 Diphosphate + Stearoyllipoteichoic acid (n=24), linked, D-alanine substituted | cytosol | - | g.29600.CDS.947 or g.29600.CDS.1416 | -
stearoyl-lipoteichoic acid synthesis (n=24), linked, N-acetylglucosamine substituted | Stearoyllipoteichoic acid (n=24), linked, unsubstituted + 24 UDP-N-acetyl-alpha-D-glucosamine(2-) ⇌ 24 H+ + Stearoyllipoteichoic acid (n=24), linked, N-acetyl-D-glucosamine + 24 UDP | cytosol | - | g.29600.CDS.1139 | -
Tetradecanoyl-CoA(myristoyl)-glycerol-3-phosphate O-acyltransferase | Glycerol 3-phosphate + Tetradecanoyl-CoA (n-C14:0CoA) ⇌ 1-tetradecanoyl-sn-glycerol 3-phosphate + CoA | cytosol | - | g.29600.CDS.2158 and g.29600.CDS.49 | -
DTDP-4-Dehydrorhamnose 3, 5-Epimerase | dTDP-4-dehydro-6-deoxy-alpha-D-glucose(2-) → dTDP-4-dehydro-6-deoxy-L-mannose(2-) | cytosol | 5.1.3.13 | g.29600.CDS.2227 or g.29600.CDS.996 | -
anteisoheptadecanoyl-lipoteichoic acid synthesis (n=24), linked, unsubstituted | 24 CDPglycerol + Diglucosyl-1,2 dianteisoheptadecanoylglycerol ⇌ Anteisoheptadecanoyllipoteichoic acid (n=24), linked, unsubstituted + 24 CMP + 24 H+ | cytosol | - | unknown gene | -
Anteisoheptadecanoyl-lipoteichoic acid synthesis n=24 linked glucose substituted | Anteisoheptadecanoyllipoteichoic acid (n=24), linked, unsubstituted + 24 UDPglucose ⇌ Anteisoheptadecanoyllipoteichoic acid (n=24), linked, glucose substituted + 24 H+ + 24 UDP | cytosol | - | unknown gene | -
Anteisoheptadecanoyl-lipoteichoic acid synthesis n=24 unlinked D-alanine substituted | Anteisoheptadecanoyllipoteichoic acid (n=24), linked, unsubstituted + 24 D-alanine + 24 ATP → Anteisoheptadecanoyllipoteichoic acid (n=24), linked, D-alanine substituted + 24 AMP + 24 H2O + 24 Diphosphate | cytosol | - | g.29600.CDS.947 or g.29600.CDS.1416 | -
anteisoheptadecanoyl-lipoteichoic acid synthesis (n=24), linked, N-acetylglucosamine substituted | Anteisoheptadecanoyllipoteichoic acid (n=24), linked, unsubstituted + 24 UDP-N-acetyl-alpha-D-glucosamine(2-) ⇌ Anteisoheptadecanoyllipoteichoic acid (n=24), linked, N-acetyl-D-glucosamine + 24 H+ + 24 UDP | cytosol | - | g.29600.CDS.1139 | -
Myristoyl-lipoteichoic acid synthesis n=24 unlinked D-alanine substituted | 24 D-alanine + 24 ATP + Myristoyllipoteichoic acid (n=24), linked, unsubstituted → 24 AMP + 24 H2O + Myristoyllipoteichoic acid (n=24), linked, D-alanine substituted + 24 Diphosphate | cytosol | - | g.29600.CDS.947 or g.29600.CDS.1416 | -
Palmitoyl-lipoteichoic acid synthesis n=24 unlinked D-alanine substituted | 24 D-alanine + 24 ATP + Palmitoyllipoteichoic acid (n=24), linked, unsubstituted → 24 AMP + 24 H2O + Palmitoyllipoteichoic acid (n=24), linked, D-alanine substituted + 24 Diphosphate | cytosol | - | g.29600.CDS.1416 or g.29600.CDS.947 | -
Anteisopentadecanoyl-lipoteichoic acid synthesis n=24 unlinked D-alanine substituted | Anteisopentadecanoyllipoteichoic acid (n=24), linked, unsubstituted + 24 D-alanine + 24 ATP → Anteisopentadecanoyllipoteichoic acid (n=24), linked, D-alanine substituted + 24 AMP + 24 H2O + 24 Diphosphate | cytosol | - | g.29600.CDS.1416 or g.29600.CDS.947 | -
Isotetradecanoyl-lipoteichoic acid synthesis n=24 unlinked D-alanine substituted | 24 D-alanine + 24 ATP + Isotetradecanoyllipoteichoic acid (n=24), linked, unsubstituted → 24 AMP + 24 H2O + Isotetradecanoyllipoteichoic acid (n=24), linked, D-alanine substituted + 24 Diphosphate | cytosol | - | g.29600.CDS.1416 or g.29600.CDS.947 | -
Isopentadecanoyl-lipoteichoic acid synthesis n=24 unlinked D-alanine substituted | 24 D-alanine + 24 ATP + Isopentadecanoyllipoteichoic acid (n=24), linked, unsubstituted → 24 AMP + 24 H2O + Isopentadecanoyllipoteichoic acid (n=24), linked, D-alanine substituted + 24 Diphosphate | cytosol | - | g.29600.CDS.1416 or g.29600.CDS.947 | -
Isohexadecanoyl-lipoteichoic acid synthesis n=24 unlinked D-alanine substituted | 24 D-alanine + 24 ATP + Isohexadecanoyllipoteichoic acid (n=24), linked, unsubstituted → 24 AMP + 24 H2O + Isohexadecanoyllipoteichoic acid (n=24), linked, D-alanine substituted + 24 Diphosphate | cytosol | - | g.29600.CDS.1416 or g.29600.CDS.947 | -
myristoyl-lipoteichoic acid synthesis (n=24), linked, N-acetylglucosamine substituted | Myristoyllipoteichoic acid (n=24), linked, unsubstituted + 24 UDP-N-acetyl-alpha-D-glucosamine(2-) ⇌ 24 H+ + Myristoyllipoteichoic acid (n=24), linked, N-acetyl-D-glucosamine + 24 UDP | cytosol | - | g.29600.CDS.1139 | -
palmitoyl-lipoteichoic acid synthesis (n=24), linked, N-acetylglucosamine substituted | Palmitoyllipoteichoic acid (n=24), linked, unsubstituted + 24 UDP-N-acetyl-alpha-D-glucosamine(2-) ⇌ 24 H+ + Palmitoyllipoteichoic acid (n=24), linked, N-acetyl-D-glucosamine + 24 UDP | cytosol | - | g.29600.CDS.1139 | -
anteisopentadecanoyl-lipoteichoic acid synthesis (n=24), linked, N-acetylglucosamine substituted | Anteisopentadecanoyllipoteichoic acid (n=24), linked, unsubstituted + 24 UDP-N-acetyl-alpha-D-glucosamine(2-) ⇌ Anteisopentadecanoyllipoteichoic acid (n=24), linked, N-acetyl-D-glucosamine + 24 H+ + 24 UDP | cytosol | - | g.29600.CDS.1139 | -
isotetradecanoyl-lipoteichoic acid synthesis (n=24), linked, N-acetylglucosamine substituted | Isotetradecanoyllipoteichoic acid (n=24), linked, unsubstituted + 24 UDP-N-acetyl-alpha-D-glucosamine(2-) ⇌ 24 H+ + Isotetradecanoyllipoteichoic acid (n=24), linked, N-acetyl-D-glucosamine + 24 UDP | cytosol | - | g.29600.CDS.1139 | -
isopentadecanoyl-lipoteichoic acid synthesis (n=24), linked, N-acetylglucosamine substituted | Isopentadecanoyllipoteichoic acid (n=24), linked, unsubstituted + 24 UDP-N-acetyl-alpha-D-glucosamine(2-) ⇌ 24 H+ + Isopentadecanoyllipoteichoic acid (n=24), linked, N-acetyl-D-glucosamine + 24 UDP | cytosol | - | g.29600.CDS.1139 | -
isohexadecanoyl-lipoteichoic acid synthesis (n=24), linked, N-acetylglucosamine substituted | Isohexadecanoyllipoteichoic acid (n=24), linked, unsubstituted + 24 UDP-N-acetyl-alpha-D-glucosamine(2-) ⇌ 24 H+ + Isohexadecanoyllipoteichoic acid (n=24), linked, N-acetyl-D-glucosamine + 24 UDP | cytosol | - | g.29600.CDS.1139 | -
UDP-N-acetylenolpyruvoylglucosamine reductase | H+ + NADPH + UDP-N-acetyl-3-O-(1-carboxyvinyl)-D-glucosamine → NADP+ + UDP-N-acetylmuramate | cytosol | 1.3.1.98 | g.29600.CDS.1460 | -
UDP-N-acetylmuramoyl-L-alanine synthetase | L-alanine + ATP + UDP-N-acetylmuramate → ADP + H+ + phosphate + UDP-N-acetylmuramoyl-L-alanine | cytosol | 6.3.2.8 | g.29600.CDS.1879 | -
UDP-N-acetylmuramoyl-L-alanyl-D-glutamate synthetase | ATP + D-Glutamate + UDP-N-acetylmuramoyl-L-alanine → ADP + H+ + phosphate + UDP-N-acetylmuramoyl-L-alanyl-D-glutamate | cytosol | 6.3.2.9 | g.29600.CDS.1026 | -
UDP-N-acetylmuramoyl-L-alanyl-D-glutamyl-meso-2,6-diaminopimelate synthetase | meso-2,6-Diaminoheptanedioate + ATP + UDP-N-acetylmuramoyl-L-alanyl-D-glutamate → ADP + H+ + phosphate + UDP-N-acetylmuramoyl-L-alanyl-D-gamma-glutamyl-meso-2,6-diaminopimelate | cytosol | 6.3.2.13 | unknown gene | -
UDP-N-acetylmuramoyl-L-alanyl-D-glutamyl-meso-2,6-diaminopimeloyl-D-alanyl-D-alanine synthetase | D-Alanyl-D-alanine + ATP + UDP-N-acetylmuramoyl-L-alanyl-D-gamma-glutamyl-meso-2,6-diaminopimelate → ADP + H+ + phosphate + UDP-N-acetylmuramoyl-L-alanyl-D-glutamyl-meso-2,6-diaminopimeloyl-D-alanyl-D-alanine | cytosol | 6.3.2.10 | g.29600.CDS.1821 | -
Undecaprenyl diphosphate synthase | Farnesyl diphosphate + 8 Isopentenyl diphosphate → 8 Diphosphate + Undecaprenyl diphosphate | cytosol | 2.5.1, 2.5.1.31, 2.5.1. | unknown gene | -

Subsystem: Cell wall biosynthesis